Spermidine Biosynthesis I (SMP0483946)

Organism: Escherichia coli str. K-12 substr. MG1655
Category: Metabolite Pathway / Metabolic
Propagated by homology from SMP0002054

Summary
Spermidine is formed from decarboxy-SAM and putrescine by catalyzing spermidine synthase (also knowns as polyamine aminopropyltransferase). The source of putrescine is transported from outside of cell by putrescine/spermidine ABC transporter. Decarboxy-SAM comes from S-Adenosylmethionine with catalyzation of adenosylmethionine decarboxylase and cofactors: pyruvic acid and magnesium. The other product of the aminopropyltransferase reaction is S-methyl-5'-thioadenosine (MTA), which can be recycled back to L-methionine in many organisms, but not in E. coli. Inhibition of E. coli adenosylmethionine decarboxylase by spermidine appears to be the most significant regulator of polyamine biosynthesis, probably limiting it when the intracellular spermidine concentration becomes excessive. In E. coli most intracellular spermidine is bound to nucleic acids and phospholipids. (EcoCyc)

References
PMID 3316212, PMID 8202364, PMID 9278503, PMID 2666401, PMID 3526348, PMID 8366082, PMID 1939142, PMID 8905232